Galactose metabolism in an organism or community that the file does not name
Subsystem of SRR9206184.asm1 (Gibbons-Lab/2021_microbiome_course_data), a genome-scale metabolic model of an organism or community that the file does not name. It holds 5 reactions and 4 genes.
The model file names no subsystems; reactions are grouped by the subsystem or pathway that their identifiers have in BiGG, VMH, KEGG or MetaCyc, so a group may be only a fragment of its pathway.

reaction | equation | compartment | EC | gene rule | PMID
GAL6PI: Galactose-6-phosphate isomerase | D-Galactose 6-phosphate ⇌ D-Tagatose 6-phosphate | cytosol | - | - | -
CT6PT | CTP + D-Tagatose 6-phosphate → CDP + H+ + D-Tagatose 1,6-biphosphate | cytosol | - | k141_112_188 | -
UT6PT | D-Tagatose 6-phosphate + UTP → H+ + D-Tagatose 1,6-biphosphate + UDP | cytosol | - | k141_112_188 | -
GALM2: Aldose 1-epimerase (galactose) | Beta D-Galactose → D-Galactose | cytosol | 5.1.3.3 | k141_106_28 or k141_113_2 | -
RAFGH: Raffinose galactohydrolase | H2O + Raffinose → D-Galactose + Sucrose | cytosol | 3.2.1.22 | k141_136_43 | -